One subsystem of AGORA2 Enterococcus faecium S658 3, a genome-scale metabolic model of Enterococcus faecium S658 3, version 2.01: 57 reactions and 25 genes.

- N-Acetyl-beta-D-mannosaminyl-1,4-N-acetyl-D- glucosaminyldiphosphoundecaprenol + 45 CDPglycerol <-> 45 CMP + 45 H+ + Prenol-45n teichoic acid in the cytosol. CDP-glycerol polyglycerophosphate glycerophosphotransferase, no gene assigned. MetaNetX MNXR28650.
- 45 D-alanine + 45 ATP + Prenol-45n teichoic acid -> 45 AMP + 45 H2O + 45 Diphosphate + Prenol-45n teichoic acid-alanine substituted in the cytosol. D-alanine-polyphosphoribitol ligase, encoded by SIS_RS11800 and SIS_RS11805 and (SIS_RS11795 or SIS_RS11790) and SIS_RS11810. MetaNetX MNXR28649.
- Peptidoglycan polymer (n-1 subunits) + Prenol-45n teichoic acid-alanine substituted <-> glycerol teichoic acid (n=45), linked, D-ala substituted + Undecaprenyl phosphate in the cytosol. Teichoic acid D-alanine substituted export, encoded by SIS_RS12225 and SIS_RS12220. MetaNetX MNXR28654.
- UDP-N-acetyl-alpha-D-glucosamine(2-) + Undecaprenyl phosphate -> UMP + Undecaprenyl diphospho N-acetyl-glucosamine in the cytosol. UDP-N-acetylglucosamine:undecaprenylphosphate N-acetylglucosamine -1-phosphate transferase (EC 2.7.8.33), encoded by SIS_RS12170. MetaNetX MNXR81467.
- H2O + 30 UDP-N-acetyl-D-galactosamine(2-) + 30 UDPglucose <-> minor teichoic acid (acetylgalactosamine glucose phosphate, n=30) + 30 UDP + 30 UMP in the cytosol. Minor teichoic acid synthesis (n=30), no gene assigned. MetaNetX MNXR84311.
- UDP-N-acetylmuramoyl-L-alanyl-gamma-D-glutamyl-L-lysyl-D-alanyl-D-alanine + Undecaprenyl phosphate -> Undecaprenyl-diphospho-N-acetylmuramoyl-L-alanyl-gamma-D-glutamyl-L-lysyl-D-alanyl-D-alanine + UMP in the cytosol. phospho-N-acetylmuramoyl-pentapeptide-transferase (gamma-glutamate) (EC 2.7.8.13), encoded by SIS_RS12005. MetaNetX MNXR55822.
- Undecaprenyl-diphospho-N-acetylmuramoyl-L-alanyl-gamma-D-glutamyl-L-lysyl-D-alanyl-D-alanine + UDP-N-acetyl-alpha-D-glucosamine(2-) -> H+ + Undecaprenyl-diphospho-N-acetylmuramoyl-(N-acetylglucosamine)-L-alanyl-gamma-D-glutamyl-L-lysyl-D-alanyl-D-alanine + UDP in the cytosol. UDP-N-acetylglucosamine-N-acetylmuramyl-(pentapeptide)pyrophosphoryl-undecaprenol N-acetylglucosamine transferase (EC 2.4.1.227), encoded by SIS_RS12015. MetaNetX MNXR55984.
- ATP + Ammonium + Undecaprenyl-diphospho-N-acetylmuramoyl-(N-acetylglucosamine)-L-alanyl-gamma-D-glutamyl-L-lysyl-D-alanyl-D-alanine -> ADP + H+ + phosphate + Undecaprenyl-diphospho-N-acetylmuramoyl-(N-acetylglucosamine)-L-alanyl-D-isoglutaminyl-L-lysyl-D-alanyl-D-alanine in the cytosol. glutamine synthetase (uaaGgla) (EC 6.3.1.2), encoded by SIS_RS11615. MetaNetX MNXR83020.
- Undecaprenyl phosphate + UDP-N-acetylmuramoyl-L-alanyl-D-glutamyl-meso-2,6-diaminopimeloyl-D-alanyl-D-alanine -> Undecaprenyl-diphospho-N-acetylmuramoyl-L-alanyl-D-glutamyl-meso-2,6-diaminopimeloyl-D-alanyl-D-alanine + UMP in the cytosol. phospho-N-acetylmuramoyl-pentapeptide-transferase (meso-2,6-diaminopimelate) (EC 2.7.8.13), encoded by SIS_RS12005. MetaNetX MNXR4101.
- UDP-N-acetyl-alpha-D-glucosamine(2-) + Undecaprenyl-diphospho-N-acetylmuramoyl-L-alanyl-D-glutamyl-meso-2,6-diaminopimeloyl-D-alanyl-D-alanine -> H+ + Undecaprenyl-diphospho-N-acetylmuramoyl-(N-acetylglucosamine)-L-ala-D-glu-meso-2,6-diaminopimeloyl-D-ala-D-ala + UDP in the cytosol. UDP-N-acetylglucosamine-N-acetylmuramyl-(pentapeptide)pyrophosphoryl-undecaprenol N-acetylglucosamine transferase (EC 2.4.1.227), encoded by SIS_RS12015. MetaNetX MNXR55985.
- ATP + Ammonium + Undecaprenyl-diphospho-N-acetylmuramoyl-(N-acetylglucosamine)-L-ala-D-glu-meso-2,6-diaminopimeloyl-D-ala-D-ala -> ADP + H+ + phosphate + Undecaprenyl-diphospho-N-acetylmuramoyl-(N-acetylglucosamine)-L-alanyl-D-glutaminyl-meso-2,6-diaminopimeloyl-D-alanyl-D-alanine in the cytosol. glutamine synthetase (uaagmda) (EC 6.3.1.2), encoded by SIS_RS11615. MetaNetX MNXR83021.
- Peptidoglycan polymer (n-1 subunits) + H+ + Undecaprenyl-diphospho-N-acetylmuramoyl-(N-acetylglucosamine)-L-ala-D-glu-meso-2,6-diaminopimeloyl-D-ala-D-ala -> Peptidoglycan polymer (n subunits) + CO2 + Undecaprenyl diphosphate in the cytosol. Peptidoglycan subunit synthesis, encoded by SIS_RS07925 or SIS_RS06985 or SIS_RS10015. MetaNetX MNXR67415.
- H2O + Undecaprenyl diphosphate -> H+ + phosphate + Undecaprenyl phosphate in the cytosol. undecaprenyl-diphosphatase (EC 3.6.1.27), encoded by SIS_RS10360. MetaNetX MNXR55989.
- Peptidoglycan polymer (n-1 subunits) + Prenol-45n teichoic acid-glucose substituted <-> glycerol teichoic acid (n=45), linked, glucose substituted + Undecaprenyl phosphate in the cytosol. Teichoic acid glucose substituted export, encoded by SIS_RS12225 and SIS_RS12220. MetaNetX MNXR28653.
- Peptidoglycan polymer (n-1 subunits) + Prenol-45n teichoic acid <-> glycerol teichoic acid (n=45), linked, unsubstituted + Undecaprenyl phosphate in the cytosol. Teichoic acid unsubstituted export, encoded by SIS_RS12220 and SIS_RS12225. MetaNetX MNXR28652.
- Prenol-45n teichoic acid + 45 UDPglucose <-> 45 H+ + Prenol-45n teichoic acid-glucose substituted + 45 UDP in the cytosol. Polyglycerol-phosphate alpha-glucosyltransferase, no gene assigned. MetaNetX MNXR80491.
- Acetyl-CoA + D-Glucosamine 1-phosphate -> N-Acetyl-D-glucosamine 1-phosphate + CoA + H+ in the cytosol. glucosamine-1-phosphate N-acetyltransferase (EC 2.3.1.157), encoded by 1157451.3.2293_5_4.peg. MetaNetX MNXR2417.
- ATP + Ammonium + Undecaprenyl-diphospho-N-acetylmuramoyl-(N-acetylglucosamine)-L-alanyl-D-glutamyl-L-lysyl-D-alanyl-D-alanine -> ADP + H+ + phosphate + Undecaprenyl-diphospho-N-acetylmuramoyl-(N-acetylglucosamine)-L-alanyl-D-glutaminyl-L-lysyl-D-alanyl-D-alanine in the cytosol. glutamine synthetase (uaaAgld) (EC 6.3.1.2), encoded by SIS_RS11615. MetaNetX MNXR83019.
- Glycerol 3-phosphate + fa6coa,Iso-C16:0 CoA Isohexadecanoyl-CoA <-> 1-hexadecanoyl-sn-glycerol 3-phosphate + CoA in the cytosol. Hexadecanoyl(palmitoyl)-glycerol-3-phosphate O-acyltransferase, encoded by SIS_RS03740 and SIS_RS10880. MetaNetX MNXR80496.
- 1,2-Diisoheptadecanoyl-sn-glycerol + UDPglucose <-> H+ + Monoglucosyl-1,2 diisoheptadecanoylglycerol + UDP in the cytosol. isoheptadecanoyl-UDP-glucosyltransferase (monoglucosyl), no gene assigned. MetaNetX MNXR80528.
- Monoglucosyl-1,2 diisoheptadecanoylglycerol + UDPglucose <-> Diglucosyl-1,2 diisoheptadecanoylglycerol + H+ + UDP in the cytosol. isoheptadecanoyl-UDP-glucosyltransferase (diglucosyl), no gene assigned. MetaNetX MNXR80519.
- 24 CDPglycerol + Diglucosyl-1,2 diisoheptadecanoylglycerol <-> 24 CMP + 24 H+ + Isoheptadecanoyllipoteichoic acid (n=24), linked, unsubstituted in the cytosol. isoheptadecanoyl-lipoteichoic acid synthesis (n=24), linked, unsubstituted (EC 2.7.8.12), no gene assigned. MetaNetX MNXR28749.
- Isoheptadecanoyllipoteichoic acid (n=24), linked, unsubstituted + 24 UDPglucose <-> 24 H+ + Isoheptadecanoyllipoteichoic acid (n=24), linked, glucose substituted + 24 UDP in the cytosol. Isoheptadecanoyl-lipoteichoic acid synthesis n=24 linked glucose substituted, no gene assigned. MetaNetX MNXR80537.
- 24 D-alanine + 24 ATP + Isoheptadecanoyllipoteichoic acid (n=24), linked, unsubstituted -> 24 AMP + 24 H2O + Isoheptadecanoyllipoteichoic acid (n=24), linked, D-alanine substituted + 24 Diphosphate in the cytosol. Isoheptadecanoyl-lipoteichoic acid synthesis n=24 unlinked D-alanine substituted, encoded by SIS_RS11810. MetaNetX MNXR28776.
- Isoheptadecanoyllipoteichoic acid (n=24), linked, unsubstituted + 24 UDP-N-acetyl-alpha-D-glucosamine(2-) <-> 24 H+ + Isoheptadecanoyllipoteichoic acid (n=24), linked, N-acetyl-D-glucosamine + 24 UDP in the cytosol. isoheptadecanoyl-lipoteichoic acid synthesis (n=24), linked, N-acetylglucosamine substituted (EC 2.7.8.-), encoded by SIS_RS12170. MetaNetX MNXR67457.
- D-Glucosamine 1-phosphate <-> D-Glucosamine 6-phosphate in the cytosol. phosphoglucosamine mutase (EC 5.4.2.10), encoded by 1157451.3.1116_3.peg or 1157451.3.482_3.peg. MetaNetX MNXR4183.
- Glycerol 3-phosphate + Stearoyl-CoA (n-C18:0CoA) -> 1-octadecanoyl-sn-glycerol 3-phosphate + CoA in the cytosol. Stearoyl-glycerol-3-phosphate O-acyltransferase, encoded by SIS_RS10880 and SIS_RS03740. MetaNetX MNXR92341.
- 1,2-Diacyl-sn-glycerol (dioctadecanoyl, n-C18:0) + UDPglucose -> H+ + Monoglucosyl-1,2 distearoylglycerol + UDP in the cytosol. Stearoyl-UDP-glucosyltransferase monoglucosyl, no gene assigned. MetaNetX MNXR94335.
- Monoglucosyl-1,2 distearoylglycerol + UDPglucose -> Diglucosyl-1,2 distearoylglycerol + H+ + UDP in the cytosol. Stearoyl-UDP-glucosyltransferase diglucosyl, no gene assigned. MetaNetX MNXR80518.
- 24 CDPglycerol + Diglucosyl-1,2 distearoylglycerol <-> 24 CMP + 24 H+ + Stearoyllipoteichoic acid (n=24), linked, unsubstituted in the cytosol. stearoyl-lipoteichoic acid synthesis (n=24), linked, unsubstituted (EC 2.7.8.12), no gene assigned. MetaNetX MNXR28748.
- Stearoyllipoteichoic acid (n=24), linked, unsubstituted + 24 UDPglucose <-> 24 H+ + Stearoyllipoteichoic acid (n=24), linked, glucose substituted + 24 UDP in the cytosol. Stearoyl-lipoteichoic acsd synthesis n=24 linked glucose substituted, no gene assigned. MetaNetX MNXR80536.
- 24 D-alanine + 24 ATP + Stearoyllipoteichoic acid (n=24), linked, unsubstituted -> 24 AMP + 24 H2O + 24 Diphosphate + Stearoyllipoteichoic acid (n=24), linked, D-alanine substituted in the cytosol. Stearoyl-lipoteichoic acid synthesis n=24 unlinked D-alanine substituted, encoded by SIS_RS11810. MetaNetX MNXR28775.
- Stearoyllipoteichoic acid (n=24), linked, unsubstituted + 24 UDP-N-acetyl-alpha-D-glucosamine(2-) <-> 24 H+ + Stearoyllipoteichoic acid (n=24), linked, N-acetyl-D-glucosamine + 24 UDP in the cytosol. stearoyl-lipoteichoic acid synthesis (n=24), linked, N-acetylglucosamine substituted (EC 2.7.8.-), encoded by SIS_RS12170. MetaNetX MNXR67456.
- Glycerol 3-phosphate + Tetradecanoyl-CoA (n-C14:0CoA) <-> 1-tetradecanoyl-sn-glycerol 3-phosphate + CoA in the cytosol. Tetradecanoyl-CoA(myristoyl)-glycerol-3-phosphate O-acyltransferase, encoded by SIS_RS03740 and SIS_RS10880. MetaNetX MNXR28660.
- dTDP-4-dehydro-6-deoxy-alpha-D-glucose(2-) -> dTDP-4-dehydro-6-deoxy-L-mannose(2-) in the cytosol. DTDP-4-Dehydrorhamnose 3, 5-Epimerase (EC 5.1.3.13), encoded by SIS_RS12195. MetaNetX MNXR74752.
- 24 CDPglycerol + Diglucosyl-1,2 dianteisoheptadecanoylglycerol <-> Anteisoheptadecanoyllipoteichoic acid (n=24), linked, unsubstituted + 24 CMP + 24 H+ in the cytosol. anteisoheptadecanoyl-lipoteichoic acid synthesis (n=24), linked, unsubstituted (EC 2.7.8.12), no gene assigned. MetaNetX MNXR28750.
- Anteisoheptadecanoyllipoteichoic acid (n=24), linked, unsubstituted + 24 UDPglucose <-> Anteisoheptadecanoyllipoteichoic acid (n=24), linked, glucose substituted + 24 H+ + 24 UDP in the cytosol. Anteisoheptadecanoyl-lipoteichoic acid synthesis n=24 linked glucose substituted, no gene assigned. MetaNetX MNXR80538.
- Anteisoheptadecanoyllipoteichoic acid (n=24), linked, unsubstituted + 24 D-alanine + 24 ATP -> Anteisoheptadecanoyllipoteichoic acid (n=24), linked, D-alanine substituted + 24 AMP + 24 H2O + 24 Diphosphate in the cytosol. Anteisoheptadecanoyl-lipoteichoic acid synthesis n=24 unlinked D-alanine substituted, encoded by SIS_RS11810. MetaNetX MNXR28777.
- Anteisoheptadecanoyllipoteichoic acid (n=24), linked, unsubstituted + 24 UDP-N-acetyl-alpha-D-glucosamine(2-) <-> Anteisoheptadecanoyllipoteichoic acid (n=24), linked, N-acetyl-D-glucosamine + 24 H+ + 24 UDP in the cytosol. anteisoheptadecanoyl-lipoteichoic acid synthesis (n=24), linked, N-acetylglucosamine substituted (EC 2.7.8.-), encoded by SIS_RS12170. MetaNetX MNXR67458.
- 24 D-alanine + 24 ATP + Myristoyllipoteichoic acid (n=24), linked, unsubstituted -> 24 AMP + 24 H2O + Myristoyllipoteichoic acid (n=24), linked, D-alanine substituted + 24 Diphosphate in the cytosol. Myristoyl-lipoteichoic acid synthesis n=24 unlinked D-alanine substituted, encoded by SIS_RS11810. MetaNetX MNXR94336.
- 24 D-alanine + 24 ATP + Palmitoyllipoteichoic acid (n=24), linked, unsubstituted -> 24 AMP + 24 H2O + Palmitoyllipoteichoic acid (n=24), linked, D-alanine substituted + 24 Diphosphate in the cytosol. Palmitoyl-lipoteichoic acid synthesis n=24 unlinked D-alanine substituted, encoded by SIS_RS11810. MetaNetX MNXR28773.
- Anteisopentadecanoyllipoteichoic acid (n=24), linked, unsubstituted + 24 D-alanine + 24 ATP -> Anteisopentadecanoyllipoteichoic acid (n=24), linked, D-alanine substituted + 24 AMP + 24 H2O + 24 Diphosphate in the cytosol. Anteisopentadecanoyl-lipoteichoic acid synthesis n=24 unlinked D-alanine substituted, encoded by SIS_RS11810. MetaNetX MNXR80543.
- 24 D-alanine + 24 ATP + Isotetradecanoyllipoteichoic acid (n=24), linked, unsubstituted -> 24 AMP + 24 H2O + Isotetradecanoyllipoteichoic acid (n=24), linked, D-alanine substituted + 24 Diphosphate in the cytosol. Isotetradecanoyl-lipoteichoic acid synthesis n=24 unlinked D-alanine substituted, encoded by SIS_RS11810. MetaNetX MNXR28778.
- 24 D-alanine + 24 ATP + Isopentadecanoyllipoteichoic acid (n=24), linked, unsubstituted -> 24 AMP + 24 H2O + Isopentadecanoyllipoteichoic acid (n=24), linked, D-alanine substituted + 24 Diphosphate in the cytosol. Isopentadecanoyl-lipoteichoic acid synthesis n=24 unlinked D-alanine substituted, encoded by SIS_RS11810. MetaNetX MNXR28779.
- 24 D-alanine + 24 ATP + Isohexadecanoyllipoteichoic acid (n=24), linked, unsubstituted -> 24 AMP + 24 H2O + Isohexadecanoyllipoteichoic acid (n=24), linked, D-alanine substituted + 24 Diphosphate in the cytosol. Isohexadecanoyl-lipoteichoic acid synthesis n=24 unlinked D-alanine substituted, encoded by SIS_RS11810. MetaNetX MNXR28781.
- Myristoyllipoteichoic acid (n=24), linked, unsubstituted + 24 UDP-N-acetyl-alpha-D-glucosamine(2-) <-> 24 H+ + Myristoyllipoteichoic acid (n=24), linked, N-acetyl-D-glucosamine + 24 UDP in the cytosol. myristoyl-lipoteichoic acid synthesis (n=24), linked, N-acetylglucosamine substituted (EC 2.7.8.-), encoded by SIS_RS12170. MetaNetX MNXR67455.
- Palmitoyllipoteichoic acid (n=24), linked, unsubstituted + 24 UDP-N-acetyl-alpha-D-glucosamine(2-) <-> 24 H+ + Palmitoyllipoteichoic acid (n=24), linked, N-acetyl-D-glucosamine + 24 UDP in the cytosol. palmitoyl-lipoteichoic acid synthesis (n=24), linked, N-acetylglucosamine substituted (EC 2.7.8.-), encoded by SIS_RS12170. MetaNetX MNXR67454.
- Anteisopentadecanoyllipoteichoic acid (n=24), linked, unsubstituted + 24 UDP-N-acetyl-alpha-D-glucosamine(2-) <-> Anteisopentadecanoyllipoteichoic acid (n=24), linked, N-acetyl-D-glucosamine + 24 H+ + 24 UDP in the cytosol. anteisopentadecanoyl-lipoteichoic acid synthesis (n=24), linked, N-acetylglucosamine substituted (EC 2.7.8.-), encoded by SIS_RS12170. MetaNetX MNXR67461.
- Isotetradecanoyllipoteichoic acid (n=24), linked, unsubstituted + 24 UDP-N-acetyl-alpha-D-glucosamine(2-) <-> 24 H+ + Isotetradecanoyllipoteichoic acid (n=24), linked, N-acetyl-D-glucosamine + 24 UDP in the cytosol. isotetradecanoyl-lipoteichoic acid synthesis (n=24), linked, N-acetylglucosamine substituted (EC 2.7.8.-), encoded by SIS_RS12170. MetaNetX MNXR67459.
- Isopentadecanoyllipoteichoic acid (n=24), linked, unsubstituted + 24 UDP-N-acetyl-alpha-D-glucosamine(2-) <-> 24 H+ + Isopentadecanoyllipoteichoic acid (n=24), linked, N-acetyl-D-glucosamine + 24 UDP in the cytosol. isopentadecanoyl-lipoteichoic acid synthesis (n=24), linked, N-acetylglucosamine substituted (EC 2.7.8.-), encoded by SIS_RS12170. MetaNetX MNXR67460.
- Isohexadecanoyllipoteichoic acid (n=24), linked, unsubstituted + 24 UDP-N-acetyl-alpha-D-glucosamine(2-) <-> 24 H+ + Isohexadecanoyllipoteichoic acid (n=24), linked, N-acetyl-D-glucosamine + 24 UDP in the cytosol. isohexadecanoyl-lipoteichoic acid synthesis (n=24), linked, N-acetylglucosamine substituted (EC 2.7.8.-), encoded by SIS_RS12170. MetaNetX MNXR67462.
- H+ + NADPH + UDP-N-acetyl-3-O-(1-carboxyvinyl)-D-glucosamine -> NADP+ + UDP-N-acetylmuramate in the cytosol. UDP-N-acetylenolpyruvoylglucosamine reductase (EC 1.1.1.158), encoded by SIS_RS06250. MetaNetX MNXR55988.
- L-alanine + ATP + UDP-N-acetylmuramate -> ADP + H+ + phosphate + UDP-N-acetylmuramoyl-L-alanine in the cytosol. UDP-N-acetylmuramoyl-L-alanine synthetase (EC 6.3.2.8), encoded by SIS_RS08870. MetaNetX MNXR55986.
- ATP + D-Glutamate + UDP-N-acetylmuramoyl-L-alanine -> ADP + H+ + phosphate + UDP-N-acetylmuramoyl-L-alanyl-D-glutamate in the cytosol. UDP-N-acetylmuramoyl-L-alanyl-D-glutamate synthetase (EC 6.3.2.9), encoded by SIS_RS12010. MetaNetX MNXR5205.
- meso-2,6-Diaminoheptanedioate + ATP + UDP-N-acetylmuramoyl-L-alanyl-D-glutamate -> ADP + H+ + phosphate + UDP-N-acetylmuramoyl-L-alanyl-D-gamma-glutamyl-meso-2,6-diaminopimelate in the cytosol. UDP-N-acetylmuramoyl-L-alanyl-D-glutamyl-meso-2,6-diaminopimelate synthetase (EC 6.3.2.13), no gene assigned. MetaNetX MNXR5186.
- D-Alanyl-D-alanine + ATP + UDP-N-acetylmuramoyl-L-alanyl-D-gamma-glutamyl-meso-2,6-diaminopimelate -> ADP + H+ + phosphate + UDP-N-acetylmuramoyl-L-alanyl-D-glutamyl-meso-2,6-diaminopimeloyl-D-alanyl-D-alanine in the cytosol. UDP-N-acetylmuramoyl-L-alanyl-D-glutamyl-meso-2,6-diaminopimeloyl-D-alanyl-D-alanine synthetase (EC 6.3.2.15), no gene assigned. MetaNetX MNXR5251.
- Farnesyl diphosphate + 8 Isopentenyl diphosphate -> 8 Diphosphate + Undecaprenyl diphosphate in the cytosol. Undecaprenyl diphosphate synthase (EC 2.5.1.31), encoded by SIS_RS08340. MetaNetX MNXR55990.

Subsystem: Cell wall biosynthesis